Ascorbate and aldarate metabolism in an organism or community that the file does not name
Subsystem of FNEB6-bin-4 (celawson87/reverseEcology), a genome-scale metabolic model of an organism or community that the file does not name. It holds 4 reactions and 3 genes.
The model file names no subsystems; reactions are grouped by the subsystem or pathway that their identifiers have in BiGG, VMH, KEGG or MetaCyc, so a group may be only a fragment of its pathway.

reaction | equation | compartment | EC | gene rule | PMID
rxn02279_c: L gulono 1 4 lactone oxygen 2 oxidoreductase | O2 + L-Gulonolactone => H2O2 + L-xylo-Hexulonolactone | cytosol | 1.1.3.8 | FNEB6-bin-4_CDS_4763 | -
rxn00449_c: rxn00449 | L-Ascorbate + H+ <=> L-xylo-Hexulonolactone | cytosol | 1.1.3.8 | FNEB6-bin-4_CDS_4763 | -
rxn03887_c: galactarate hydro lyase 5 dehydro 4 deoxy D glucarate forming | D-Mucic acid => H2O + 5-Dehydro-4-deoxy-D-glucarate | cytosol | 4.2.1.42 | FNEB6-bin-4_CDS_4905 | -
rxn01633_c: 2-Dehydro-3-deoxy-L-arabinonate hydro-lyase | 2-Dehydro-3-deoxy-L-pentonate => H2O + 2,5-Dioxopentanoate | cytosol | 4.2.1.141, 4.2.1.43 | FNEB6-bin-4_CDS_4872 | -

Genes: FNEB6-bin-4_CDS_4763, FNEB6-bin-4_CDS_4905, FNEB6-bin-4_CDS_4872